One subsystem of Path2Models BMID000000140968, a genome-scale metabolic model of Escherichia coli (strain 55989 / EAEC): 4 reactions and 1 gene.
The model assigns no subsystems; reactions are grouped by the KEGG pathway of their KEGG reaction, so a group may be only a fragment of its pathway. Arrows are two-way because the pipeline did not curate directions.

1. Plasmanylcholine 2-acylhydrolase, EC 3.1.1.4
   1-alkyl-sn-glycero-3-phosphocholine + fatty acid anion <-> 2-acyl-1-alkyl-sn-glycero-3-phosphocholine + H2O  (intracellular)
   Genes: EC55989_4298
   KEGG R07387

2. Acyl-CoA:1-alkyl-sn-glycero-3-phosphocholine O-acyltransferase, EC 2.3.1.23, 2.3.1.63
   1-alkyl-sn-glycero-3-phosphocholine + acyl-CoA <-> CoA + 2-acyl-1-alkyl-sn-glycero-3-phosphocholine  (intracellular)
   Genes: EC55989_4298
   KEGG R03438

3. Plasmenylethanolamine 2-acylhydrolase, EC 3.1.1.4
   1-(alk-1-enyl)-sn-glycero-3-phosphoethanolamine + fatty acid anion <-> 1-(alk-1-enyl)-2-acyl-sn-glycero-3-phosphoethanolamine + H2O  (intracellular)
   Genes: EC55989_4298
   KEGG R07379

4. Acyl-CoA:1-alkenylglycerophosphoethanolamine O-acyltransferase, EC 2.3.1.121
   CoA + 1-(alk-1-enyl)-2-acyl-sn-glycero-3-phosphoethanolamine <-> acyl-CoA + 1-(alk-1-enyl)-sn-glycero-3-phosphoethanolamine  (intracellular)
   Genes: EC55989_4298
   KEGG R04413

Subsystem: Ether lipid metabolism